# Cardiolipin Biosynthesis CL(i-13:0/15:0/i-16:0/i-22:0) (SMP0232868)

Organism: Homo sapiens
Category: Metabolite Pathway / Metabolic

## Description
Cardiolipin (CL) is an important component of the inner mitochondrial membrane where it constitutes about 20% of the total lipid composition. It is essential for the optimal function of numerous enzymes that are involved in mitochondrial energy metabolism (Wikipedia). Cardiolipin biosynthesis occurs mainly in the mitochondria, but there also exists an alternative synthesis route for CDP-diacylglycerol that takes place in the endoplasmic reticulum. This second route may supplement this pathway. All membrane-localized enzymes are coloured dark green in the image. First, dihydroxyacetone phosphate (or glycerone phosphate) from glycolysis is used by the cytosolic enzyme glycerol-3-phosphate dehydrogenase [NAD(+)] to synthesize sn-glycerol 3-phosphate. Second, the mitochondrial outer membrane enzyme glycerol-3-phosphate acyltransferase esterifies an acyl-group to the sn-1 position of sn-glycerol 3-phosphate to form 1-acyl-sn-glycerol 3-phosphate (lysophosphatidic acid or LPA). Third, the enzyme 1-acyl-sn-glycerol-3-phosphate acyltransferase converts LPA into phosphatidic acid (PA or 1,2-diacyl-sn-glycerol 3-phosphate) by esterifying an acyl-group to the sn-2 position of the glycerol backbone. PA is then transferred to the inner mitochondrial membrane to continue cardiolipin synthesis. Fourth, magnesium-dependent phosphatidate cytidylyltransferase catalyzes the conversion of PA into CDP-diacylglycerol. Fifth, CDP-diacylglycerol--glycerol-3-phosphate 3-phosphatidyltransferase synthesizes phosphatidylglycerophosphate (PGP). Sixth, phosphatidylglycerophosphatase and protein-tyrosine phosphatase dephosphorylates PGP to form phosphatidylglycerol (PG). Last, cardiolipin synthase catalyzes the synthesis of cardiolipin by transferring a phosphatidyl group from a second CDP-diacylglycerol to PG. It requires a divalent metal cation cofactor.

## Reactions among these elements
1. Dihydroxyacetone phosphate + NADH => Glycerol 3-phosphate + NAD; enzyme: Glycerol-3-phosphate dehydrogenase [NAD(+)], cytoplasmic (GPD1)
2. Isotridecanoyl-CoA + Glycerol 3-phosphate => Coenzyme A + LysoPA(i-13:0/0:0); enzyme: Glycerol-3-phosphate acyltransferase (GPAM)

## Proteins
Glycerol-3-phosphate dehydrogenase [NAD(+)], cytoplasmic (GPD1, P21695); 1-Acyl-sn-glycerol-3-phosphate acyltransferase epsilon (AGPAT5, Q9NUQ2); Phosphatidate cytidylyltransferase 2 (CDS2, O95674); CDP-diacylglycerol--glycerol-3-phosphate 3-phosphatidyltransferase, mitochondrial (PGS1, Q32NB8); Phosphatidylglycerophosphatase and protein-tyrosine phosphatase 1 (PTPMT1, Q8WUK0); Cardiolipin synthase (CRLS1, Q9UJA2); Glycerol-3-phosphate acyltransferase

## Genes in the diagram
GPAM

## Metabolites
CDP-DG(i-16:0/i-22:0); Coenzyme A; Cytidine monophosphate; Cytidine triphosphate; Dihydroxyacetone phosphate; Glycerol 3-phosphate; Hydrogen Ion; Isotridecanoyl-CoA; LysoPA(i-13:0/0:0); NAD; NADH; Pentadecanoyl-CoA; PG(16:0/16:0); Phosphate; Pyrophosphate; Water

## References
PMID 16678169, PMID 21173190, PMID 22409430, PMID 16460752, PMID 24549054, PMID 7772607, PMID 14702039, PMID 17974005